Cardiolipin Biosynthesis CL(i-14:0/i-14:0/i-15:0/i-20:0) (SMP0062468, PW063420)

Organism: Homo sapiens
Category: Disease

Description
Cardiolipin (CL) is an important component of the inner mitochondrial membrane where it constitutes about 20% of the total lipid composition. It is essential for the optimal function of numerous enzymes that are involved in mitochondrial energy metabolism. (Wikipedia) Cardiolipin biosynthesis occurs mainly in the mitochondria, but there also exists an alternative synthesis route for CDP-diacylglycerol that takes place in the endoplasmic reticulum. This second route may supplement this pathway. All membrane-localized enzymes are coloured dark green in the image. First, dihydroxyacetone phosphate (or glycerone phosphate) from glycolysis is used by the cytosolic enzyme glycerol-3-phosphate dehydrogenase [NAD(+)] to synthesize sn-glycerol 3-phosphate. Second, the mitochondrial outer membrane enzyme glycerol-3-phosphate acyltransferase esterifies an acyl-group to the sn-1 position of sn-glycerol 3-phosphate to form 1-acyl-sn-glycerol 3-phosphate (lysophosphatidic acid or LPA). Third, the enzyme 1-acyl-sn-glycerol-3-phosphate acyltransferase converts LPA into phosphatidic acid (PA or 1,2-diacyl-sn-glycerol 3-phosphate) by esterifying an acyl-group to the sn-2 position of the glycerol backbone. PA is then transferred to the inner mitochondrial membrane to continue cardiolipin synthesis. Fourth, magnesium-dependent phosphatidate cytidylyltransferase catalyzes the conversion of PA into CDP-diacylglycerol. Fifth, CDP-diacylglycerol--glycerol-3-phosphate 3-phosphatidyltransferase synthesizes phosphatidylglycerophosphate (PGP). Sixth, phosphatidylglycerophosphatase and protein-tyrosine phosphatase dephosphorylates PGP to form phosphatidylglycerol (PG). Last, cardiolipin synthase catalyzes the synthesis of cardiolipin by transferring a phosphatidyl group from a second CDP-diacylglycerol to PG. It requires a divalent metal cation cofactor. Newly synthesized cardiolipins undergo remodeling, a process carried out by the enzyme tafazzin. A mutated tafazzin gene disrupts this post-synthetic remodeling and causes Barth syndrome (BTHS), an X-linked human disease (PMID: 16973164). BTHS patients seem to lack acyl specificity and consequently, many potential cardiolipin species can exist (PMID: 16226238).

Proteins
Phosphatidate cytidylyltransferase 2 (CDS2, O95674); Cardiolipin synthase (CRLS1, Q9UJA2); CDP-diacylglycerol--glycerol-3-phosphate 3-phosphatidyltransferase, mitochondrial (PGS1, Q32NB8); Glycerol-3-phosphate acyltransferase 1, mitochondrial (GPAM, Q9HCL2); Glycerol-3-phosphate dehydrogenase [NAD(+)], cytoplasmic (GPD1, P21695); Phosphatidylglycerophosphatase and protein-tyrosine phosphatase 1 (PTPMT1, Q8WUK0); 1-acyl-sn-glycerol-3-phosphate acyltransferase epsilon (AGPAT5, Q9NUQ2)

Metabolites
CDP-DG(i-14:0/i-14:0); CDP-DG(i-15:0/i-20:0); CL(i-14:0/i-14:0/i-15:0/i-20:0); Coenzyme A; Cytidine monophosphate; Cytidine triphosphate; Dihydroxyacetone phosphate; Glycerol 3-phosphate; Hydrogen Ion; Isotetradecanoyl-CoA; LPA(i-14:0/0:0); NAD; NADH; PA(i-14:0/i-14:0); PG(i-14:0/i-14:0); PGP(i-14:0/i-14:0); Phosphate; Pyrophosphate; Water

Reactions
1. NADH + Dihydroxyacetone phosphate + Hydrogen Ion => NAD + Glycerol 3-phosphate; enzyme: Glycerol-3-phosphate dehydrogenase [NAD(+)], cytoplasmic (GPD1)
2. Isotetradecanoyl-CoA + Glycerol 3-phosphate => Coenzyme A + LPA(i-14:0/0:0); enzyme: Glycerol-3-phosphate acyltransferase 1, mitochondrial (GPAM)
3. LPA(i-14:0/0:0) + Isotetradecanoyl-CoA => Coenzyme A + PA(i-14:0/i-14:0); enzyme: 1-acyl-sn-glycerol-3-phosphate acyltransferase epsilon (AGPAT5)
4. PA(i-14:0/i-14:0) + Cytidine triphosphate => CDP-DG(i-14:0/i-14:0) + Pyrophosphate; enzyme: Phosphatidate cytidylyltransferase 2 (CDS2); EC 2.7.7.41
5. CDP-DG(i-14:0/i-14:0) + Glycerol 3-phosphate => Cytidine monophosphate + PGP(i-14:0/i-14:0); enzyme: CDP-diacylglycerol--glycerol-3-phosphate 3-phosphatidyltransferase, mitochondrial (PGS1); EC 2.7.8.5
6. PGP(i-14:0/i-14:0) + Water => PG(i-14:0/i-14:0) + Phosphate; enzyme: Phosphatidylglycerophosphatase and protein-tyrosine phosphatase 1 (PTPMT1)
7. PG(i-14:0/i-14:0) + CDP-DG(i-15:0/i-20:0) => Cytidine monophosphate + CL(i-14:0/i-14:0/i-15:0/i-20:0); enzyme: Cardiolipin synthase (CRLS1)

Linked pathways
Glycolysis via Dihydroxyacetone phosphate

References
PMID 16678169, PMID 21173190, PMID 22409430, PMID 18238778, PMID 16460752, PMID 24549054, PMID 7772607, PMID 14702039, PMID 17974005